Terpenoid backbone biosynthesis in Dorea sp. CAG:105
Subsystem of 1262872.0 (lanl/friendlyNets), a genome-scale metabolic model of Dorea sp. CAG:105. It holds 14 reactions and 9 genes.
The model file names no subsystems; reactions are grouped by the subsystem or pathway that their identifiers have in BiGG, VMH, KEGG or MetaCyc, so a group may be only a fragment of its pathway.

- 2-C-methyl-D-erythritol4-phosphate + NADP <=> 1-deoxy-D-xylulose5-phosphate + NADPH + H+ in the cytosol. 1-Deoxy-D-xylulose-5-phosphate isomeroreductase (EC 1.1.1.267), encoded by CCX73671.1.
- CTP + 2-C-methyl-D-erythritol4-phosphate => PPi + 4--cytidine5-diphospho-2-C-methyl-D-erythritol in the cytosol. CTP: 2-C-Methyl-D-erythritol 4-phosphate cytidylyltransferase (EC 2.7.7.60), encoded by CCX75120.1 or CCX74813.1.
- 4--cytidine5-diphospho-2-C-methyl-D-erythritol + ATP => ADP + H+ + 2-phospho-4--cytidine5-diphospho-2-C-methyl-D-erythritol in the cytosol. ATP:4-(Cytidine 5'-diphospho)-2-C-methyl-D-erythritol 2-phosphotransferase (EC 2.7.1.148), encoded by CCX75009.1.
- 2-phospho-4--cytidine5-diphospho-2-C-methyl-D-erythritol <=> 2-C-methyl-D-erythritol2-4-cyclodiphosphate + CMP in the cytosol. 2-Phospho-4-(cytidine 5'-diphospho)-2-C-methyl-D-erythritol CMP-lyase (cyclizing) (EC 4.6.1.12), encoded by CCX73083.1.
- 2 H+ + 2-C-methyl-D-erythritol2-4-cyclodiphosphate + 2 Reducedferredoxin => H2O + 1-Hydroxy-2-methyl-2-butenyl 4-diphosphate + 2 Oxidizedferredoxin in the cytosol. (E)-4-hydroxy-3-methylbut-2-en-1-yl-diphosphate:oxidized ferredoxinoxidoreductase (hydrating) (EC 1.17.7.1), no gene assigned.
- 1-Hydroxy-2-methyl-2-butenyl 4-diphosphate + NADH + H+ => H2O + NAD + DMAPP in the cytosol. 1-hydroxy-2-methyl-2-(E)-butenyl 4-diphosphate reductase (dmpp) (EC 1.17.1.2), encoded by CCX73807.1.
- Isopentenyldiphosphate <=> DMAPP in the cytosol. Isopentenyl-diphosphate delta3-delta2-isomerase (EC 5.3.3.2), encoded by CCX75479.1.
- Isopentenyldiphosphate + DMAPP => PPi + H+ + Geranyldiphosphate in the cytosol. Dimethylallyl-diphosphate:isopentenyl-diphosphate (EC 2.5.1.1), no gene assigned.
- Geranyldiphosphate + Isopentenyldiphosphate => Farnesyldiphosphate + PPi + H+ in the cytosol. Geranyl-diphosphate:isopentenyl-diphosphate geranyltrans-transferase (EC 2.5.1.10), encoded by CCX75508.1.
- 4 Isopentenyldiphosphate + Farnesyldiphosphate => 4 PPi + 4 H+ + all-trans-Heptaprenyl diphosphate in the cytosol. (2E,6E)-farnesyl-diphosphate:isopentenyl-diphosphate farnesyltranstransferase (adding 4 isopentenyl units) (EC 2.5.1.30), encoded by CCX76033.1.
- NADPH + H+ + 1-Hydroxy-2-methyl-2-butenyl 4-diphosphate => H2O + NADP + Isopentenyldiphosphate in the cytosol. isopentenyl-diphosphate:NAD(P)+ oxidoreductase (EC 1.17.1.2), encoded by CCX73807.1.
- 7 Isopentenyldiphosphate + trans,trans,cis-Geranylgeranyl diphosphate => 7 PPi + 7 H+ + Bactoprenyl diphosphate in the cytosol. (2E,6E)-farnesyl-diphosphate:isopentenyl-diphosphate cistransferase (adding 8 isopentenyl units) (EC 2.5.1.31), no gene assigned.
- Protein C-terminal S-farnesyl-L-cysteine methyl ester + S-Adenosyl-homocysteine => Protein C-terminal S-farnesyl-L-cysteine + S-Adenosyl-L-methionine in the cytosol. S-Adenosyl-L-methionine:protein-C-terminal-S-farnesyl-L-cysteine O-methyltransferase (EC 2.1.1.100), no gene assigned.
- H+ + Methanol + Protein C-terminal S-farnesyl-L-cysteine => H2O + Protein C-terminal S-farnesyl-L-cysteine methyl ester in the cytosol. prenylcycteine methylesterase (EC 3.1.1.-), no gene assigned.

Genes: CCX73671.1, CCX75479.1, CCX73083.1, CCX75009.1, CCX73807.1, CCX75120.1, CCX74813.1, CCX75508.1, CCX76033.1